One subsystem of bin_005 (David-Lee86/min-com-choc), a genome-scale metabolic model of an organism or community that the file does not name: 7 reactions and 4 genes.

reaction | equation | compartment | EC | gene rule | PMID
UTP diphosphohydrolase | H2O + UTP => H+ + phosphate + UDP | cytosol | - | - | -
UDP diphosphohydrolase | UDP + H2O => phosphate + UMP + H+ | cytosol | - | - | -
Uridine 5'-monophosphate phosphohydrolase | UMP + H2O => uridine + phosphate | cytosol | - | (bin_005_contig21_71985_73331_+) or (bin_005_contig25_74813_75619_-) or (bin_005_contig25_74070_74750_-) | -
UTP:ammonia ligase(ADP-forming) | ATP + UTP + L-glutamine + H2O => 2 H+ + ADP + phosphate + CTP + L-glutamate | cytosol | - | bin_005_contig30_118395_120011_- | -
CTP diphosphohydrolase | H2O + CTP => H+ + phosphate + CDP | cytosol | - | - | -
CDP diphosphohydrolase | CDP + H2O => phosphate + CMP + H+ | cytosol | - | - | -
Cytidine-5'-monophosphate phosphohydrolase | CMP + H2O => cytidine + phosphate | cytosol | - | (bin_005_contig21_71985_73331_+) or (bin_005_contig25_74813_75619_-) or (bin_005_contig25_74070_74750_-) | -

Genes: bin_005_contig30_118395_120011_-, bin_005_contig21_71985_73331_+, bin_005_contig25_74813_75619_-, bin_005_contig25_74070_74750_-

Subsystem: UTP and CTP dephosphorylation I